One subsystem of Path2Models BMID000000142397, a genome-scale metabolic model of Listeria monocytogenes SLCC7179: 7 reactions and 6 genes.
The model assigns no subsystems; reactions are grouped by the KEGG pathway of their KEGG reaction, so a group may be only a fragment of its pathway. Arrows are two-way because the pipeline did not curate directions.

1. L-Phenylalanine:2-oxoglutarate aminotransferase, EC 2.6.1.1, 2.6.1.24, 2.6.1.42, 2.6.1.5, 2.6.1.57, 2.6.1.58, 2.6.1.60, 2.6.1.7, 2.6.1.9
   2-oxoglutarate + L-phenylalanine ⇌ keto-phenylpyruvate + L-glutamate  (intracellular)
   Genes: LMOSLCC7179_1897 or LMOSLCC7179_1869

2. D-Phenylalanine:2-oxoglutarate aminotransferase, EC 2.6.1.21
   2-oxoglutarate + D-phenylalanine zwitterion ⇌ keto-phenylpyruvate + D-glutamate  (intracellular)
   Genes: LMOSLCC7179_1593

3. L-phenylalanine:NAD+ oxidoreductase (deaminating), EC 1.4.1.20, 1.4.1.9
   H2O + NAD(+) + L-phenylalanine ⇌ H(+) + NADH(2-) + NH4(+) + keto-phenylpyruvate  (intracellular)
   Genes: LMOSLCC7179_1869 or LMOSLCC7179_1897

4. acetaldehyde:NAD+ oxidoreductase (CoA-acetylating), EC 1.2.1.10
   H(+) + NADH(2-) + acetyl-CoA(4-) ⇌ CoA + acetaldehyde + NAD(+)  (intracellular)
   Genes: LMOSLCC7179_1608

5. 2-phenylacetamide amidohydrolase, EC 3.5.1.4
   H(+) + H2O + 2-phenylacetamide ⇌ H(+) + NH4(+) + phenylacetate  (intracellular)
   Genes: LMOSLCC7179_0825 or LMOSLCC7179_2573

6. L-Phenylalanine:oxygen oxidoreductase (deaminating), EC 1.4.3.2
   H2O + dioxygen + L-phenylalanine ⇌ NH4(+) + keto-phenylpyruvate + hydrogen peroxide  (intracellular)
   Genes: LMOSLCC7179_1869 or LMOSLCC7179_1897

7. L-phenylalanine:pyruvate aminotransferase, EC 2.6.1.58
   pyruvate + L-phenylalanine ⇌ keto-phenylpyruvate + L-alanine zwitterion  (intracellular)
   Genes: LMOSLCC7179_1869 or LMOSLCC7179_1897

Subsystem: Phenylalanine metabolism